One subsystem of 1946528.0 (lanl/friendlyNets), a genome-scale metabolic model of Fibrobacter sp. UBA1765: 6 reactions and 7 genes.
The model file names no subsystems; reactions are grouped by the subsystem or pathway that their identifiers have in BiGG, VMH, KEGG or MetaCyc, so a group may be only a fragment of its pathway.

1. myo-Inositol:NAD+ 2-oxidoreductase, EC 1.1.1.18
   L-Inositol + NAD <=> 2-Inosose + NADH + H+  (cytosol)
   Genes: MCR5028029.1

2. dTTP:alpha-D-glucose-1-phosphate thymidylyltransferase, EC 2.7.7.24
   Glucose-1-phosphate + TTP => PPi + dTDPglucose  (cytosol)
   Genes: MCR5028850.1 or MCR5027651.1

3. dTDPglucose 4,6-hydro-lyase, EC 4.2.1.46
   dTDPglucose => H2O + dTDP-4-oxo-6-deoxy-D-glucose  (cytosol)
   Genes: MCR5027650.1

4. dTDP-4-dehydro-6-deoxy-D-glucose 3,5-epimerase, EC 5.1.3.13
   dTDP-4-oxo-6-deoxy-D-glucose <=> dTDP-4-oxo-L-rhamnose  (cytosol)
   Genes: MCR5027649.1

5. dTDP-6-deoxy-L-mannose:NADP+ 4-oxidoreductase, EC 1.1.1.133
   dTDP-rhamnose + NADP <=> NADPH + H+ + dTDP-4-oxo-L-rhamnose  (cytosol)
   Genes: MCR5028616.1

6. ATP:D-glucose 6-phosphotransferase, EC 2.7.1.1, 2.7.1.2
   ATP + D-Glucose => ADP + H+ + D-glucose-6-phosphate  (cytosol)
   Genes: MCR5027987.1

Subsystem: Streptomycin biosynthesis